Path2Models BMID000000142303: Citrate cycle (TCA cycle)
Organism: Bifidobacterium animalis subsp. lactis Bi-07
23 reactions and 12 genes.
The model assigns no subsystems; reactions are grouped by the KEGG pathway of their KEGG reaction, so a group may be only a fragment of its pathway. Arrows are two-way because the pipeline did not curate directions.

reaction | equation | compartment | EC | gene rule | PMID
oxalosuccinate carboxy-lyase (2-oxoglutarate-forming) | H(+) + oxalatosuccinate(3-) <=> CO(2) + 2-oxoglutarate | intracellular | 1.1.1.41, 1.1.1.42, 4.1.1.- | W91_0792 | -
Isocitrate:NAD+ oxidoreductase (decarboxylating) | NAD(+) + isocitrate(3-) <=> NADH(2-) + CO(2) + 2-oxoglutarate | intracellular | 1.1.1.286, 1.1.1.41 | W91_0792 | -
2-oxoglutarate:ferredoxin oxidoreductase (decarboxylating) | 2 H(+) + CO(2) + 2 reduced ferredoxin + succinyl-CoA(5-) <=> CoA + 2 oxidized ferredoxin + 2-oxoglutarate | intracellular | 1.2.7.3 | W91_0727 | -
R00621 | 2 H(+) + 2-oxoglutarate + Thiamine diphosphate <=> CO(2) + 3-Carboxy-1-hydroxypropyl-ThPP | intracellular | 1.2.4.2 | W91_0727 | -
R03316 | [Dihydrolipoyllysine-residue succinyltransferase] S-succinyldihydrolipoyllysine + Thiamine diphosphate <=> 3-Carboxy-1-hydroxypropyl-ThPP + Enzyme N6-(lipoyl)lysine | intracellular | 1.2.4.2 | W91_0727 | -
enzyme N6-(dihydrolipoyl)lysine:NAD+ oxidoreductase | H(+) + NADH(2-) + Enzyme N6-(lipoyl)lysine <=> dihydrolipoylprotein + NAD(+) | intracellular | 1.8.1.4 | W91_0727 | -
succinyl-CoA:enzyme N6-(dihydrolipoyl)lysine S-succinyltransferase | dihydrolipoylprotein + succinyl-CoA(5-) <=> CoA + [Dihydrolipoyllysine-residue succinyltransferase] S-succinyldihydrolipoyllysine | intracellular | 2.3.1.61 | W91_0727 | -
acetyl-CoA:enzyme N6-(dihydrolipoyl)lysine S-acetyltransferase | dihydrolipoylprotein + acetyl-CoA(4-) <=> CoA + [Dihydrolipoyllysine-residue acetyltransferase] S-acetyldihydrolipoyllysine | intracellular | 2.3.1.12 | W91_0727 | -
R03270 | H(+) + [Dihydrolipoyllysine-residue acetyltransferase] S-acetyldihydrolipoyllysine + Thiamine diphosphate <=> 2-Hydroxyethyl-ThPP + Enzyme N6-(lipoyl)lysine | intracellular | 1.2.4.1 | W91_0727 | -
pyruvate:thiamin diphosphate acetaldehydetransferase (decarboxylating) | H(+) + H(+) + pyruvate + Thiamine diphosphate <=> CO(2) + 2-Hydroxyethyl-ThPP | intracellular | 1.2.4.1, 2.2.1.6, 4.1.1.1 | W91_0282 or W91_0283 or W91_0727 | -
pyruvate:ferredoxin 2-oxidoreductase (CoA-acetylating) | H(+) + CO(2) + reduced ferredoxin + acetyl-CoA(4-) <=> CoA + oxidized ferredoxin + pyruvate | intracellular | 1.2.7.-, 1.2.7.1 | W91_0727 or W91_1109 | -
ATP:oxaloacetate carboxy-lyase (transphosphorylating;phosphoenolpyruvate-forming) | CO(2) + ADP + phosphoenolpyruvate <=> ATP + oxaloacetate | intracellular | 4.1.1.49 | W91_0067 | -
acetyl-CoA:oxaloacetate C-acetyltransferase (thioester-hydrolysing) | H2O + acetyl-CoA(4-) + oxaloacetate <=> H(+) + CoA + citrate | intracellular | 2.3.3.1, 2.3.3.3, 4.1.3.7 | W91_0558 | -
citrate hydro-lyase (cis-aconitate-forming) | H2O + cis-aconitate(3-) <=> citrate | intracellular | 4.2.1.3, 4.2.1.4 | W91_1160 | -
acetyl-CoA:oxaloacetate C-acetyltransferase [(pro-S)-carboxymethyl-forming, ADP-phosphorylating] | CoA + citrate + ATP <=> acetyl-CoA(4-) + oxaloacetate + ADP + phosphate | intracellular | 2.3.3.8, 4.1.3.6 | W91_0558 | -
GTP:oxaloacetate carboxy-lyase (adding GTP;phosphoenolpyruvate-forming) | H(+) + oxaloacetate + GTP <=> CO(2) + GDP(2-) + phosphoenolpyruvate | intracellular | 4.1.1.32 | W91_0067 | -
ITP:oxaloacetate carboxy-lyase (adding ITP; phosphoenolpyruvate-forming) | H(+) + CO(2) + phosphoenolpyruvate + IDP <=> ITP(3-) + oxaloacetate | intracellular | 4.1.1.32, 4.1.1.49 | W91_0067 | -
Succinate:CoA ligase (IDP-forming) | H(+) + phosphate + IDP + succinyl-CoA(5-) <=> CoA + succinate(2-) + ITP(3-) | intracellular | 6.2.1.4 | W91_0838 or W91_0839 | -
Succinate:CoA ligase (ADP-forming) | ADP + phosphate + succinyl-CoA(5-) <=> CoA + succinate(2-) + ATP | intracellular | 6.2.1.4, 6.2.1.5 | W91_0838 or W91_0839 | -
Succinate:CoA ligase (GDP-forming) | H(+) + CoA + succinate(2-) + GTP <=> GDP(2-) + phosphate + succinyl-CoA(5-) | intracellular | 6.2.1.4 | W91_0838 or W91_0839 | -
Succinate:ubiquinone oxidoreductase | succinate(2-) + Ubiquinone <=> Ubiquinol + fumarate(2-) | intracellular | 1.3.5.1 | W91_1094 or W91_1095 | -
Isocitrate:NADP+ oxidoreductase | H(+) + oxalatosuccinate(3-) + NADPH <=> NADP(+) + isocitrate(3-) | intracellular | 1.1.1.42 | W91_0792 | -
isocitrate hydro-lyase (cis-aconitate-forming) | H2O + cis-aconitate(3-) <=> isocitrate(3-) | intracellular | 4.2.1.3 | W91_1160 | -

Genes: W91_0727, W91_0838, W91_0839, W91_0792, W91_1160, W91_0558, W91_0282, W91_0283, W91_1109, W91_0067, W91_1094, W91_1095